Cardiolipin Biosynthesis CL(i-13:0/a-13:0/i-17:0/i-20:0)[rac] (SMP0542576)

Organism: Bos taurus
Category: Metabolite Pathway / Metabolic
Propagated by homology from SMP0357694

Summary
Cardiolipin (CL) is an important component of the inner mitochondrial membrane where it constitutes about 20% of the total lipid composition. It is essential for the optimal function of numerous enzymes that are involved in mitochondrial energy metabolism (Wikipedia). Cardiolipin biosynthesis occurs mainly in the mitochondria, but there also exists an alternative synthesis route for CDP-diacylglycerol that takes place in the endoplasmic reticulum. This second route may supplement this pathway. All membrane-localized enzymes are coloured dark green in the image. First, dihydroxyacetone phosphate (or glycerone phosphate) from glycolysis is used by the cytosolic enzyme glycerol-3-phosphate dehydrogenase [NAD(+)] to synthesize sn-glycerol 3-phosphate. Second, the mitochondrial outer membrane enzyme glycerol-3-phosphate acyltransferase esterifies an acyl-group to the sn-1 position of sn-glycerol 3-phosphate to form 1-acyl-sn-glycerol 3-phosphate (lysophosphatidic acid or LPA). Third, the enzyme 1-acyl-sn-glycerol-3-phosphate acyltransferase converts LPA into phosphatidic acid (PA or 1,2-diacyl-sn-glycerol 3-phosphate) by esterifying an acyl-group to the sn-2 position of the glycerol backbone. PA is then transferred to the inner mitochondrial membrane to continue cardiolipin synthesis. Fourth, magnesium-dependent phosphatidate cytidylyltransferase catalyzes the conversion of PA into CDP-diacylglycerol. Fifth, CDP-diacylglycerol--glycerol-3-phosphate 3-phosphatidyltransferase synthesizes phosphatidylglycerophosphate (PGP). Sixth, phosphatidylglycerophosphatase and protein-tyrosine phosphatase dephosphorylates PGP to form phosphatidylglycerol (PG). Last, cardiolipin synthase catalyzes the synthesis of cardiolipin by transferring a phosphatidyl group from a second CDP-diacylglycerol to PG. It requires a divalent metal cation cofactor.

Proteins
Glycerol-3-phosphate dehydrogenase [NAD(+)], cytoplasmic (GPD1, Q5EA88); Phosphatidate cytidylyltransferase 2 (CDS2, A0JNC1); CDP-diacylglycerol--glycerol-3-phosphate 3-phosphatidyltransferase, mitochondrial (PGS1, Q2KJ28)

Metabolites
Anteisotridecanoyl-CoA; CDP-DG(i-13:0/a-13:0); CDP-DG(i-17:0/i-20:0); Coenzyme A; Cytidine monophosphate; Cytidine triphosphate; Dihydroxyacetone phosphate; Glycerol 3-phosphate; Hydrogen Ion; Isotridecanoyl-CoA; LysoPA(i-13:0/0:0); NAD; NADH; PA(i-13:0/a-13:0); PG(16:0/16:0); PGP(i-13:0/a-13:0); Phosphate; Pyrophosphate; Water

Reactions among these elements
1. Dihydroxyacetone phosphate + NADH => Glycerol 3-phosphate + NAD; catalyst: Glycerol-3-phosphate dehydrogenase [NAD(+)], cytoplasmic (GPD1)
2. Isotridecanoyl-CoA + Glycerol 3-phosphate => Coenzyme A + LysoPA(i-13:0/0:0); catalyst: Glycerol-3-phosphate acyltransferase
3. LysoPA(i-13:0/0:0) + Anteisotridecanoyl-CoA => PA(i-13:0/a-13:0) + Coenzyme A; catalyst: 1-Acyl-sn-glycerol-3-phosphate acyltransferase epsilon
4. Cytidine triphosphate + PA(i-13:0/a-13:0) => Pyrophosphate + CDP-DG(i-13:0/a-13:0); catalyst: Phosphatidate cytidylyltransferase 2
5. CDP-DG(i-13:0/a-13:0) + Glycerol 3-phosphate => PGP(i-13:0/a-13:0) + Cytidine monophosphate; catalyst: CDP-diacylglycerol--glycerol-3-phosphate 3-phosphatidyltransferase, mitochondrial

References
PMID 16305752, PMID 16276094, PMID 19393038